Phenylalanine, tyrosine and tryptophan biosynthesis in Erysipelotrichaceae bacterium 5 2 54FAA / [Eubacterium] sp. 3 1 31 (metagenomic species pangenome msp_0334)
Subsystem of Gut microbiome atlas model msp_0334, a genome-scale metabolic model of Erysipelotrichaceae bacterium 5 2 54FAA / [Eubacterium] sp. 3 1 31 (metagenomic species pangenome msp_0334). It holds 13 reactions.
The model file names no subsystems; reactions are grouped by the subsystem or pathway that their identifiers have in BiGG, VMH, KEGG or MetaCyc, so a group may be only a fragment of its pathway.

1. L-Arogenate hydro-lyase (decarboxylating), EC 4.2.1.51, 4.2.1.91
   H+ + Pretyrosine -> H2O + CO2 + L-Phenylalanine  (cytosol)

2. L-Aspartate:2-oxoglutarate aminotransferase, EC 2.6.1.57, 2.6.1.78
   Oxaloacetate + Pretyrosine <-> L-Aspartate + Prephenate  (cytosol)

3. Prephenate hydro-lyase (decarboxylating), EC 4.2.1.51, 4.2.1.91
   H+ + Prephenate -> H2O + CO2 + Phenylpyruvate  (cytosol)

4. Prephenate:NAD+ oxidoreductase(decarboxylating), EC 1.3.1.12, 1.3.1.43, 1.3.1.52
   NAD + Prephenate -> NADH + CO2 + p-hydroxyphenylpyruvate  (cytosol)

5. Phosphoenolpyruvate:D-erythrose-4-phosphate, EC 2.5.1.54, 4.1.2.15
   H2O + Phosphoenolpyruvate + D-Erythrose4-phosphate -> Phosphate + H+ + DAHP  (cytosol)

6. 2-Dehydro-3-deoxy-D-arabino-heptonate 7-phosphate phosphate-lyase, EC 4.2.3.4, 4.6.1.3
   DAHP -> Phosphate + H+ + 5-Dehydroquinate  (cytosol)

7. 3-Dehydroquinate hydro-lyase, EC 4.2.1.10
   5-Dehydroquinate -> H2O + 3-Dehydroshikimate  (cytosol)

8. 3-Dehydroshikimate hydro-lyase, EC 4.2.1.-
   3-Dehydroshikimate -> H2O + Protocatechuate  (cytosol)

9. Shikimate:NADP+ 5-oxidoreductase, EC 1.1.1.25, 1.1.1.282
   NADP + Shikimate <-> NADPH + H+ + 3-Dehydroshikimate  (cytosol)

10. ATP:shikimate 3-phosphotransferase, EC 2.7.1.71
   ATP + Shikimate -> ADP + 3-phosphoshikimate  (cytosol)

11. Phosphoenolpyruvate:3-phosphoshikimate, EC 2.5.1.19
   Phosphoenolpyruvate + 3-phosphoshikimate <-> Phosphate + H+ + 5-O--1-Carboxyvinyl-3-phosphoshikimate  (cytosol)

12. 5-O-(1-Carboxyvinyl)-3-phosphoshikimate phosphate-lyase, EC 4.2.3.5
   5-O--1-Carboxyvinyl-3-phosphoshikimate -> Phosphate + H+ + Chorismate  (cytosol)

13. Chorismate pyruvatemutase, EC 5.4.99.5
   Chorismate -> Prephenate  (cytosol)